Vitamin B6 metabolism in Lactobacillus rhamnosus ATCC 21052
Subsystem of AGORA2 Lactobacillus rhamnosus ATCC 21052, a genome-scale metabolic model of Lactobacillus rhamnosus ATCC 21052, version 2.01. It holds 8 reactions and 12 genes.
Reactions are grouped by the subsystem they have in other AGORA2 strains.

1. 4-Hydroxy-L-threonine synthase, EC 4.2.3.1
   H2O + O-Phospho-4-hydroxy-L-threonine → 4-Hydroxy-L-threonine + phosphate  (cytoplasm)
   Genes: HMPREF0541_RS01630 or WP_005713110.1
   MetaNetX MNXR239

2. Erythrose 4-phosphate dehydrogenase, EC 1.2.1.72
   D-Erythrose 4-phosphate + H2O + NAD+ ⇌ 4-Phospho-D-erythronate + 2 H+ + NADH  (cytoplasm)
   Genes: 1002365.5.1591.peg
   MetaNetX MNXR1822

3. Erythronate 4-phosphate (4per) dehydrogenase, EC 1.1.1.290
   4-Phospho-D-erythronate + NAD+ ⇌ H+ + NADH + 2-Oxo-3-hydroxy-4-phosphobutanoate  (cytoplasm)
   Genes: 1002365.5.1664_4.peg or 1002365.5.497_4.peg or 1002365.5.627_4.peg
   MetaNetX MNXR4160

4. Pyridoxine biosynthesis glutamine amidotransferase, EC 2.4.2.-
   Glyceraldehyde 3-phosphate + L-glutamine + D-ribulose 5-phosphate(2-) → L-glutamate + 3 H2O + H+ + phosphate + Pyridoxal 5-phosphate  (cytoplasm)
   MetaNetX MNXR79873

5. Pyridoxamine Kinase, EC 2.7.1.35
   ATP + Pyridoxamine → ADP + H+ + Pyridoxamine 5-phosphate  (cytoplasm)
   Genes: WP_005684209.1 or HMPREF0541_RS03865 or WP_005713108.1 or HMPREF0541_RS01635
   Rhea 25107; KEGG R02493; MetaNetX MNXR103357

6. Pyridoxamine 5-Phosphate Oxidase, EC 1.4.3.5
   H2O + O2 + Pyridoxamine 5-phosphate → Hydrogen peroxide + Ammonium + Pyridoxal 5-phosphate  (cytoplasm)
   Genes: HMPREF0541_RS08980
   MetaNetX MNXR84084

7. Pyridoxal Kinase, EC 2.7.1.35
   ATP + Pyridoxal → ADP + H+ + Pyridoxal 5-phosphate  (cytoplasm)
   Genes: 1002365.5.1981_11.peg
   Rhea 10227; KEGG R00174; MetaNetX MNXR103361

8. Pyridoxine Kinase, EC 2.7.1.35
   ATP + Pyridoxine → ADP + H+ + Pyridoxine 5-phosphate  (cytoplasm)
   Genes: WP_005684209.1 or HMPREF0541_RS03865 or WP_005713108.1 or HMPREF0541_RS01635
   Rhea 25111; KEGG R01909; MetaNetX MNXR103362